EMBL GEMs Sediminibacterium salmoneum NBRC 103935: Glutamate metabolism
Organism: Sediminibacterium salmoneum NBRC 103935
4 reactions and 5 genes.
The model file names no subsystems; reactions are grouped by the subsystem or pathway that their identifiers have in BiGG, VMH, KEGG or MetaCyc, so a group may be only a fragment of its pathway.

1. Glutamine synthetase (GLNS), EC 6.3.1.2
   ATP + L-Glutamate + Ammonium => ADP + L-Glutamine + H+ + Phosphate  (cytosol)
   Genes: WP_026763943.1

2. Glutaminase (GLUN), EC 6.3.5.5
   L-Glutamine + H2O => L-Glutamate + Ammonium  (cytosol)
   Genes: WP_026764981.1

3. Glutamate dehydrogenase  NAD (GLUDxi), EC 1.4.1.4
   L-Glutamate + H2O + NAD+ => 2-Oxoglutarate + H+ + NADH + Ammonium  (cytosol)
   Genes: WP_026763111.1

4. Glutamate synthase (NADPH) (GLUSy), EC 1.4.1.13
   2-Oxoglutarate + L-Glutamine + H+ + NADPH => 2 L-Glutamate + NADP+  (cytosol)
   Genes: WP_026763260.1 and WP_026763261.1